A KEGG organism pathway
Organism: Corallococcus macrosporus DSM 14697 (Prokaryotes > Bacteria > Myxococcota > Corallococcus)
Derived from the reference map by orthology, which does not show that the pathway is active here.

## Reaction sequence 1
1. D-Glucose 1-phosphate => dTDP-glucose. dTTP + D-Glucose 1-phosphate <=> Diphosphate + dTDP-glucose (R02328, EC 2.7.7.24). Catalysed by glucose-1-phosphate thymidylyltransferase: MYMAC_004499.
2. dTDP-glucose => dTDP-4-oxo-6-deoxy-D-glucose. dTDP-glucose <=> dTDP-4-oxo-6-deoxy-D-glucose + H2O (R06513, EC 4.2.1.46). Catalysed by dTDP-glucose 4,6-dehydratase: MYMAC_003448, MYMAC_004501.
3. dTDP-4-oxo-6-deoxy-D-glucose <=> dTDP-4-dehydro-beta-L-rhamnose (R06514, EC 5.1.3.13). Catalysed by dTDP-4-dehydrorhamnose 3,5-epimerase: MYMAC_004498.
4. dTDP-4-dehydro-beta-L-rhamnose => dTDP-L-rhamnose. dTDP-L-rhamnose + NADP+ <=> dTDP-4-dehydro-beta-L-rhamnose + NADPH + H+ (R02777, EC 1.1.1.133). Catalysed by dTDP-4-dehydrorhamnose reductase: MYMAC_004500.

## Further reactions
* dTDP-6-deoxy-beta-L-talose <=> dTDP-L-rhamnose (R10279, EC 5.1.3.25). Catalysed by dTDP-L-rhamnose 4-epimerase: MYMAC_001761.

The pathway described above: Polyketide sugar unit biosynthesis - Corallococcus macrosporus DSM 14697
KEGG pathway mmas00523
Class: Metabolism > Metabolism of terpenoids and polyketides

## Modules complete in this genome
* dTDP-L-Rha biosynthesis, Glc-1P => dTDP-L-Rha (M00793)
